Pathway: DNA replication - Pseudomonas fluorescens Pf0-1
KEGG pathway pfo03030
Organism: Pseudomonas fluorescens Pf0-1 (Prokaryotes > Bacteria > other Gammaproteobacteria > Pseudomonas)
The steps and any description are KEGG's general ones. This genome's genes are matched to them by orthology.
Class: Genetic Information Processing > Replication and repair

A complex network of interacting proteins and enzymes is required for DNA replication. Generally, DNA replication follows a multistep enzymatic pathway. At the DNA replication fork, a DNA helicase (DnaB or MCM complex) precedes the DNA synthetic machinery and unwinds the duplex parental DNA in cooperation with the SSB or RPA. On the leading strand, replication occurs continuously in a 5 to 3 direction, whereas on the lagging strand, DNA replication occurs discontinuously by synthesis and joining of short Okazaki fragments. In prokaryotes, the leading strand replication apparatus consists of a DNA polymerase (pol III core), a sliding clamp (beta), and a clamp loader (gamma delta complex). The DNA primase (DnaG) is needed to form RNA primers. Normally, during replication of the lagging-strand DNA template, an RNA primer is removed either by an RNase H or by the 5 to 3 exonuclease activity of DNA pol I, and the DNA ligase joins the Okazaki fragments. In eukaryotes, three DNA polymerases (alpha, delta, and epsilon) have been identified. DNA primase forms a permanent complex with DNA polymerase alpha. PCNA and RFC function as a clamp and a clamp loader. FEN 1 and RNase H1 remove the RNA from the Okazaki fragments and DNA ligase I joins the DNA.

Genes:
  Pfl01_2187: DNA polymerase III, epsilon chain [K02342; EC 2.7.7.7]
  Pfl01_4924: putative exonuclease [K02342; EC 2.7.7.7]
  Pfl01_5186: putative DNA poymerase [K02342; EC 2.7.7.7]
  Pfl01_1116: DNA polymerase III alpha subunit [K02337; EC 2.7.7.7]
  Pfl01_1805: DNA polymerase III subunit Tau [K02343; EC 2.7.7.7]
  holB (Pfl01_4151): DNA polymerase III, delta' subunit [K02341; EC 2.7.7.7]
  Pfl01_4959: putative DNA polymerase III, delta subunit [K02340; EC 2.7.7.7]
  Pfl01_0988: putative DNA polymerase III chi subunit [K02339; EC 2.7.7.7]
  dnaN (Pfl01_0002): DNA polymerase III, beta chain [K02338; EC 2.7.7.7]
  Pfl01_0538: replicative DNA helicase [K02314; EC 5.6.2.3]
  dnaG (Pfl01_5148): DNA primase [K02316; EC 2.7.7.101]
  ssb (Pfl01_5049): single-strand binding protein [K03111]
  Pfl01_3000: putative single-strand binding protein [K03111]
  Pfl01_2186: ribonuclease HI [K03469; EC 3.1.26.4]
  Pfl01_1115: ribonuclease HII [K03470; EC 3.1.26.4]
  Pfl01_0056: DNA polymerase I [K02335; EC 2.7.7.7]
  Pfl01_1801: DNA ligase [K01972; EC 6.5.1.2]
  Pfl01_5270: putative exported DNA-ligase protein [K01972; EC 6.5.1.2]
